29380.14 (emmamglass/ProbioticsAndWomensHealth): Galactose metabolism
Organism: Staphylococcus caprae
12 reactions and 13 genes.
The model file names no subsystems; reactions are grouped by the subsystem or pathway that their identifiers have in BiGG, VMH, KEGG or MetaCyc, so a group may be only a fragment of its pathway.
Identifiers like scar:DWB96_03700 are KEGG genes, often of other species, which seem to stand in for this genome's matching genes.

1. Protein-N(pai)-phosphohistidine:sugar N(pai)-phosphotransferase (rxn15459_c), EC 2.7.1.69
   beta-Lactose + Protein N-pros-phosphohistidine <=> Lactose-6-phosphate + Protein histidine  (cytosol)
   Genes: scar:DWB96_03700 or scar:DWB96_03695

2. Lactose 6-phosphate 6-phosphogalactohydrolase (rxn02332_c), EC 3.2.1.85
   H2O + Lactose-6-phosphate <=> beta-D-Glucose + 6-Phospho-D-galactose  (cytosol)
   Genes: scar:DWB96_03705

3. D-Galactose 6-phosphate ketol-isomerase (rxn02318_c), EC 5.3.1.26
   6-Phospho-D-galactose <=> D-Tagatose 6-phosphate  (cytosol)
   Genes: scar:DWB96_03680 or scar:DWB96_03675

4. ATP:D-tagatose-6-phosphate 1-phosphotransferase (rxn33087_c), EC 2.7.1.11, 2.7.1.144, 2.7.1.56
   ATP + D-Tagatose 6-phosphate <=> D-Tagatose 1,6-biphosphate + ADP + H+  (cytosol)
   Genes: scar:DWB96_03685 or scar:DWB96_05900

5. D-Tagatose 1,6-Bisphosphate D-Glyceraldehyde-3-Phosphate-Lyase (Glycerone-Phosphate-Forming) (rxn00787_c), EC 4.1.2.40
   D-Tagatose 1,6-biphosphate <=> Glycerone-phosphate + Glyceraldehyde3-phosphate  (cytosol)
   Genes: scar:DWB96_03690

6. CTP:D-Tagatose 6-phosphate 1-phosphotransferase (rxn32803_c), EC 2.7.1.11
   CTP + D-Tagatose 6-phosphate <=> CDP + H+ + D-Tagatose 1,6-biphosphate  (cytosol)
   Genes: scar:DWB96_05900

7. ITP:D-Tagatose 6-phosphate 1-phosphotransferase (rxn32571_c), EC 2.7.1.11
   ITP + D-Tagatose 6-phosphate <=> IDP + H+ + D-Tagatose 1,6-biphosphate  (cytosol)
   Genes: scar:DWB96_05900

8. UTP:D-Tagatose 6-phosphate 1-phosphotransferase (rxn32492_c), EC 2.7.1.11
   UTP + D-Tagatose 6-phosphate <=> UDP + H+ + D-Tagatose 1,6-biphosphate  (cytosol)
   Genes: scar:DWB96_05900

9. Sucrose Alpha-Glucohydrolase (rxn33488_c), EC 3.2.1.10, 3.2.1.20, 3.2.1.26
   Sucrose + H2O <=> D-Fructose + ALPHA-D-GLUCOSE  (cytosol)
   Genes: dco:SAMEA4475696_1400 or scar:DWB96_06785 or scar:DWB96_04460

10. Stachyose Fructohydrolase (rxn33560_c), EC 3.2.1.26
   Stachyose + H2O <=> Manninotriose + D-Fructose  (cytosol)
   Genes: scar:DWB96_04460

11. Raffinose Fructohydrolase (rxn31954_c), EC 3.2.1.26
   Melitose + H2O <=> Melibiose + D-Fructose  (cytosol)
   Genes: scar:DWB96_04460

12. 4-epimerase (rxn38829_c), EC 5.1.3.2
   UDP-glucose <=> UDP-galactose  (cytosol)
   Genes: puv:PUV_23990 or scar:DWB96_02000

Genes: scar:DWB96_03700, scar:DWB96_03695, scar:DWB96_03680, scar:DWB96_03675, dco:SAMEA4475696_1400, scar:DWB96_06785, scar:DWB96_04460, scar:DWB96_03685, scar:DWB96_05900, scar:DWB96_03690, scar:DWB96_03705, puv:PUV_23990, scar:DWB96_02000